# Fatty acid metabolism - Duganella dendranthematis
KEGG pathway dug01212
Organism: Duganella dendranthematis (Prokaryotes > Bacteria > Betaproteobacteria > Duganella)
The steps and any description are KEGG's general ones. This genome's genes are matched to them by orthology.
Class: Pathway map

## Fatty acid biosynthesis, elongation (module M00083, complete in this genome)
1) Acetyl-[acyl-carrier protein] + Malonyl-[acyl-carrier protein] => Acetoacetyl-[acp]. Acetyl-[acyl-carrier protein] + Malonyl-[acyl-carrier protein] <=> Acetoacetyl-[acp] + CO2 + Acyl-carrier protein (R04355, EC 2.3.1.179). Catalysed by 3-oxoacyl-[acyl-carrier-protein] synthase II: fabF (HH213_00375), fabF (HH213_28635).
2) Acetoacetyl-[acp] => (3R)-3-Hydroxybutanoyl-[acyl-carrier protein]. (3R)-3-Hydroxybutanoyl-[acyl-carrier protein] + NADP+ <=> Acetoacetyl-[acp] + NADPH + H+ (R04533, EC 1.1.1.100). Catalysed by 3-oxoacyl-[acyl-carrier protein] reductase: fabG (HH213_00385), HH213_08160, HH213_18130, HH213_21175, HH213_22745.
3) (3R)-3-Hydroxybutanoyl-[acyl-carrier protein] => But-2-enoyl-[acyl-carrier protein]. (3R)-3-Hydroxybutanoyl-[acyl-carrier protein] <=> But-2-enoyl-[acyl-carrier protein] + H2O (R04428, EC 4.2.1.59). Catalysed by 3-hydroxyacyl-[acyl-carrier-protein] dehydratase: fabZ (HH213_27320).
4) But-2-enoyl-[acyl-carrier protein] => Butyryl-[acp]. Butyryl-[acp] + NAD+ <=> But-2-enoyl-[acyl-carrier protein] + NADH + H+ (R04429, EC 1.3.1.9). Catalysed by enoyl-[acyl-carrier protein] reductase I: fabI (HH213_21750), fabI (HH213_26195). Alternatively: Butyryl-[acp] + NADP+ <=> But-2-enoyl-[acyl-carrier protein] + NADPH + H+ (R04430, EC 1.3.1.10). Catalysed by enoyl-[acyl-carrier protein] reductase I: fabI.
5) Butyryl-[acp] + Malonyl-[acyl-carrier protein] => 3-Oxohexanoyl-[acp]. Butyryl-[acp] + Malonyl-[acyl-carrier protein] <=> 3-Oxohexanoyl-[acp] + CO2 + Acyl-carrier protein (R04952, EC 2.3.1.179). Catalysed by 3-oxoacyl-[acyl-carrier-protein] synthase II: fabF.
6) 3-Oxohexanoyl-[acp] => (3R)-3-Hydroxyhexanoyl-[acyl-carrier protein]. (3R)-3-Hydroxyhexanoyl-[acyl-carrier protein] + NADP+ <=> 3-Oxohexanoyl-[acp] + NADPH + H+ (R04953, EC 1.1.1.100). Catalysed by 3-oxoacyl-[acyl-carrier protein] reductase: fabG, HH213_08160, HH213_18130, HH213_21175, HH213_22745.
7) (3R)-3-Hydroxyhexanoyl-[acyl-carrier protein] => trans-Hex-2-enoyl-[acp]. (3R)-3-Hydroxyhexanoyl-[acyl-carrier protein] <=> trans-Hex-2-enoyl-[acp] + H2O (R04954, EC 4.2.1.59). Catalysed by 3-hydroxyacyl-[acyl-carrier-protein] dehydratase: fabZ.
8) trans-Hex-2-enoyl-[acp] => Hexanoyl-[acp]. Hexanoyl-[acp] + NAD+ <=> trans-Hex-2-enoyl-[acp] + NADH + H+ (R04955, EC 1.3.1.9). Catalysed by enoyl-[acyl-carrier protein] reductase I: fabI. Alternatively: Hexanoyl-[acp] + NADP+ <=> trans-Hex-2-enoyl-[acp] + NADPH + H+ (R04956, EC 1.3.1.10). Catalysed by enoyl-[acyl-carrier protein] reductase I: fabI.
9) Hexanoyl-[acp] + Malonyl-[acyl-carrier protein] => 3-Oxooctanoyl-[acp]. Hexanoyl-[acp] + Malonyl-[acyl-carrier protein] <=> 3-Oxooctanoyl-[acp] + CO2 + Acyl-carrier protein (R04957, EC 2.3.1.179). Catalysed by 3-oxoacyl-[acyl-carrier-protein] synthase II: fabF.
10) 3-Oxooctanoyl-[acp] => (3R)-3-Hydroxyoctanoyl-[acyl-carrier protein]. (3R)-3-Hydroxyoctanoyl-[acyl-carrier protein] + NADP+ <=> 3-Oxooctanoyl-[acp] + NADPH + H+ (R04536, EC 1.1.1.100). Catalysed by 3-oxoacyl-[acyl-carrier protein] reductase: fabG, HH213_08160, HH213_18130, HH213_21175, HH213_22745.
11) (3R)-3-Hydroxyoctanoyl-[acyl-carrier protein] => trans-Oct-2-enoyl-[acp]. (3R)-3-Hydroxyoctanoyl-[acyl-carrier protein] <=> trans-Oct-2-enoyl-[acp] + H2O (R04537, EC 4.2.1.59). Catalysed by 3-hydroxyacyl-[acyl-carrier-protein] dehydratase: fabZ.
12) trans-Oct-2-enoyl-[acp] => Octanoyl-[acp]. Octanoyl-[acp] + NAD+ <=> trans-Oct-2-enoyl-[acp] + NADH + H+ (R04958, EC 1.3.1.9). Catalysed by enoyl-[acyl-carrier protein] reductase I: fabI. Alternatively: Octanoyl-[acp] + NADP+ <=> trans-Oct-2-enoyl-[acp] + NADPH + H+ (R04959, EC 1.3.1.10). Catalysed by enoyl-[acyl-carrier protein] reductase I: fabI.
13) Octanoyl-[acp] + Malonyl-[acyl-carrier protein] => 3-Oxodecanoyl-[acp]. Octanoyl-[acp] + Malonyl-[acyl-carrier protein] <=> 3-Oxodecanoyl-[acp] + CO2 + Acyl-carrier protein (R04960, EC 2.3.1.179). Catalysed by 3-oxoacyl-[acyl-carrier-protein] synthase II: fabF.
14) 3-Oxodecanoyl-[acp] => (3R)-3-Hydroxydecanoyl-[acyl-carrier protein]. (3R)-3-Hydroxydecanoyl-[acyl-carrier protein] + NADP+ <=> 3-Oxodecanoyl-[acp] + NADPH (R04534, EC 1.1.1.100). Catalysed by 3-oxoacyl-[acyl-carrier protein] reductase: fabG, HH213_08160, HH213_18130, HH213_21175, HH213_22745.
15) (3R)-3-Hydroxydecanoyl-[acyl-carrier protein] => trans-Dec-2-enoyl-[acp]. (3R)-3-Hydroxydecanoyl-[acyl-carrier protein] <=> trans-Dec-2-enoyl-[acp] + H2O (R04535, EC 4.2.1.59). Catalysed by 3-hydroxyacyl-[acyl-carrier-protein] dehydratase: fabZ.
16) trans-Dec-2-enoyl-[acp] => Decanoyl-[acp]. Decanoyl-[acp] + NAD+ <=> trans-Dec-2-enoyl-[acp] + NADH + H+ (R04961, EC 1.3.1.9). Catalysed by enoyl-[acyl-carrier protein] reductase I: fabI. Alternatively: Decanoyl-[acp] + NADP+ <=> trans-Dec-2-enoyl-[acp] + NADPH + H+ (R04962, EC 1.3.1.10). Catalysed by enoyl-[acyl-carrier protein] reductase I: fabI.
17) Decanoyl-[acp] + Malonyl-[acyl-carrier protein] => 3-Oxododecanoyl-[acp]. Decanoyl-[acp] + Malonyl-[acyl-carrier protein] <=> 3-Oxododecanoyl-[acp] + CO2 + Acyl-carrier protein (R04963, EC 2.3.1.179). Catalysed by 3-oxoacyl-[acyl-carrier-protein] synthase II: fabF.
18) 3-Oxododecanoyl-[acp] => (3R)-3-Hydroxydodecanoyl-[acyl-carrier protein]. (3R)-3-Hydroxydodecanoyl-[acyl-carrier protein] + NADP+ <=> 3-Oxododecanoyl-[acp] + NADPH + H+ (R04964, EC 1.1.1.100). Catalysed by 3-oxoacyl-[acyl-carrier protein] reductase: fabG, HH213_08160, HH213_18130, HH213_21175, HH213_22745.
19) (3R)-3-Hydroxydodecanoyl-[acyl-carrier protein] => trans-Dodec-2-enoyl-[acp]. (3R)-3-Hydroxydodecanoyl-[acyl-carrier protein] <=> trans-Dodec-2-enoyl-[acp] + H2O (R04965, EC 4.2.1.59). Catalysed by 3-hydroxyacyl-[acyl-carrier-protein] dehydratase: fabZ.
20) trans-Dodec-2-enoyl-[acp] => Dodecanoyl-[acyl-carrier protein]. Dodecanoyl-[acyl-carrier protein] + NAD+ <=> trans-Dodec-2-enoyl-[acp] + NADH + H+ (R04724, EC 1.3.1.9). Catalysed by enoyl-[acyl-carrier protein] reductase I: fabI. Alternatively: Dodecanoyl-[acyl-carrier protein] + NADP+ <=> trans-Dodec-2-enoyl-[acp] + NADPH + H+ (R04725, EC 1.3.1.10). Catalysed by enoyl-[acyl-carrier protein] reductase I: fabI.
21) Dodecanoyl-[acyl-carrier protein] + Malonyl-[acyl-carrier protein] => 3-Oxotetradecanoyl-[acp]. Dodecanoyl-[acyl-carrier protein] + Malonyl-[acyl-carrier protein] <=> 3-Oxotetradecanoyl-[acp] + CO2 + Acyl-carrier protein (R04726, EC 2.3.1.179). Catalysed by 3-oxoacyl-[acyl-carrier-protein] synthase II: fabF.
22) 3-Oxotetradecanoyl-[acp] => (3R)-3-Hydroxytetradecanoyl-[acyl-carrier protein]. (3R)-3-Hydroxytetradecanoyl-[acyl-carrier protein] + NADP+ <=> 3-Oxotetradecanoyl-[acp] + NADPH + H+ (R04566, EC 1.1.1.100). Catalysed by 3-oxoacyl-[acyl-carrier protein] reductase: fabG, HH213_08160, HH213_18130, HH213_21175, HH213_22745.
23) (3R)-3-Hydroxytetradecanoyl-[acyl-carrier protein] => trans-Tetradec-2-enoyl-[acp]. (3R)-3-Hydroxytetradecanoyl-[acyl-carrier protein] <=> trans-Tetradec-2-enoyl-[acp] + H2O (R04568, EC 4.2.1.59). Catalysed by 3-hydroxyacyl-[acyl-carrier-protein] dehydratase: fabZ.
24) trans-Tetradec-2-enoyl-[acp] => Tetradecanoyl-[acp]. Tetradecanoyl-[acp] + NAD+ <=> trans-Tetradec-2-enoyl-[acp] + NADH + H+ (R04966, EC 1.3.1.9). Catalysed by enoyl-[acyl-carrier protein] reductase I: fabI. Alternatively: Tetradecanoyl-[acp] + NADP+ <=> trans-Tetradec-2-enoyl-[acp] + NADPH + H+ (R04967, EC 1.3.1.10). Catalysed by enoyl-[acyl-carrier protein] reductase I: fabI.
25) Tetradecanoyl-[acp] + Malonyl-[acyl-carrier protein] => 3-Oxohexadecanoyl-[acp]. Tetradecanoyl-[acp] + Malonyl-[acyl-carrier protein] <=> 3-Oxohexadecanoyl-[acp] + CO2 + Acyl-carrier protein (R04968, EC 2.3.1.179). Catalysed by 3-oxoacyl-[acyl-carrier-protein] synthase II: fabF.
26) 3-Oxohexadecanoyl-[acp] => (3R)-3-Hydroxypalmitoyl-[acyl-carrier protein]. (3R)-3-Hydroxypalmitoyl-[acyl-carrier protein] + NADP+ <=> 3-Oxohexadecanoyl-[acp] + NADPH + H+ (R04543, EC 1.1.1.100). Catalysed by 3-oxoacyl-[acyl-carrier protein] reductase: fabG, HH213_08160, HH213_18130, HH213_21175, HH213_22745.
27) (3R)-3-Hydroxypalmitoyl-[acyl-carrier protein] => trans-Hexadec-2-enoyl-[acp]. (3R)-3-Hydroxypalmitoyl-[acyl-carrier protein] <=> trans-Hexadec-2-enoyl-[acp] + H2O (R04544, EC 4.2.1.59). Catalysed by 3-hydroxyacyl-[acyl-carrier-protein] dehydratase: fabZ.
28) trans-Hexadec-2-enoyl-[acp] => Hexadecanoyl-[acp]. Hexadecanoyl-[acp] + NAD+ <=> trans-Hexadec-2-enoyl-[acp] + NADH + H+ (R04969, EC 1.3.1.9). Catalysed by enoyl-[acyl-carrier protein] reductase I: fabI. Alternatively: Hexadecanoyl-[acp] + NADP+ <=> trans-Hexadec-2-enoyl-[acp] + NADPH + H+ (R04970, EC 1.3.1.10). Catalysed by enoyl-[acyl-carrier protein] reductase I: fabI.

## Fatty acid biosynthesis, initiation (module M00082, complete in this genome)
1) Acetyl-CoA => Malonyl-CoA. ATP + Acetyl-CoA + HCO3- <=> ADP + Orthophosphate + Malonyl-CoA (R00742, EC 6.4.1.2). Catalysed by acetyl-CoA carboxylase, biotin carboxylase subunit: accC (HH213_06715); acetyl-CoA carboxylase carboxyl transferase subunit alpha: HH213_22415; acetyl-CoA carboxylase carboxyl transferase subunit beta: HH213_03170; acetyl-CoA carboxylase biotin carboxyl carrier protein: HH213_06710.
2) Malonyl-CoA => Malonyl-[acyl-carrier protein]. Malonyl-CoA + Acyl-carrier protein <=> CoA + Malonyl-[acyl-carrier protein] (R01626, EC 2.3.1.39). Catalysed by [acyl-carrier-protein] S-malonyltransferase: fabD (HH213_00390), HH213_28695.
3) From the substrate of step 1: Acetyl-CoA => Acetyl-[acyl-carrier protein]. Reaction R01624. No gene is listed for this step.
4) Acetyl-[acyl-carrier protein] + Malonyl-[acyl-carrier protein] => Acetoacetyl-[acp]. Reaction R04355 (fabF), as in step 1 of module M00083.
  Alternative to steps 3-4: Acetyl-CoA + Malonyl-[acyl-carrier protein] => Acetoacetyl-[acp]. Acetyl-CoA + Malonyl-[acyl-carrier protein] <=> Acetoacetyl-[acp] + CoA + CO2 (R10707, EC 2.3.1.180). Catalysed by 3-oxoacyl-[acyl-carrier-protein] synthase III: HH213_00395.

## beta-Oxidation (module M00087, partly present)
1) Palmitoyl-CoA => trans-Hexadec-2-enoyl-CoA. Palmitoyl-CoA + FAD <=> trans-Hexadec-2-enoyl-CoA + FADH2 (R01279, EC 1.3.8.7, 1.3.99.-). Catalysed by acyl-CoA dehydrogenase: HH213_16915; acyl-CoA dehydrogenase: HH213_25915.
2) trans-Hexadec-2-enoyl-CoA <=> (S)-3-Hydroxyhexadecanoyl-CoA. Reaction R04738. No gene is listed for this step.
3) (S)-3-Hydroxyhexadecanoyl-CoA <=> 3-Oxopalmitoyl-CoA. (S)-3-Hydroxyhexadecanoyl-CoA + NAD+ <=> 3-Oxopalmitoyl-CoA + NADH + H+ (R04737, EC 1.1.1.35). Catalysed by 3-hydroxyacyl-CoA dehydrogenase: HH213_13820, HH213_25360.
4) 3-Oxopalmitoyl-CoA <=> Tetradecanoyl-CoA + Acetyl-CoA. Tetradecanoyl-CoA + Acetyl-CoA <=> CoA + 3-Oxopalmitoyl-CoA (R03991, EC 2.3.1.16). Catalysed by acetyl-CoA acyltransferase: HH213_25390, HH213_13825, HH213_23180.
5) Tetradecanoyl-CoA => trans-Tetradec-2-enoyl-CoA. Tetradecanoyl-CoA + FAD <=> trans-Tetradec-2-enoyl-CoA + FADH2 (R03990, EC 1.3.8.7, 1.3.99.-). Catalysed by acyl-CoA dehydrogenase: HH213_16915; acyl-CoA dehydrogenase: HH213_25915.
6) trans-Tetradec-2-enoyl-CoA <=> (S)-3-Hydroxytetradecanoyl-CoA. Reaction R04740. No gene is listed for this step.
7) (S)-3-Hydroxytetradecanoyl-CoA <=> 3-Oxotetradecanoyl-CoA. (S)-3-Hydroxytetradecanoyl-CoA + NAD+ <=> 3-Oxotetradecanoyl-CoA + NADH (R04739, EC 1.1.1.35). Catalysed by 3-hydroxyacyl-CoA dehydrogenase: HH213_13820, HH213_25360.
8) 3-Oxotetradecanoyl-CoA <=> Lauroyl-CoA + Acetyl-CoA. Lauroyl-CoA + Acetyl-CoA <=> CoA + 3-Oxotetradecanoyl-CoA (R03858, EC 2.3.1.16). Catalysed by acetyl-CoA acyltransferase: HH213_25390, HH213_13825, HH213_23180.
9) Lauroyl-CoA => 2-trans-Dodecenoyl-CoA. Lauroyl-CoA + FAD <=> 2-trans-Dodecenoyl-CoA + FADH2 (R03857, EC 1.3.8.7, 1.3.99.-). Catalysed by acyl-CoA dehydrogenase: HH213_16915; acyl-CoA dehydrogenase: HH213_25915.
10) 2-trans-Dodecenoyl-CoA <=> (S)-3-Hydroxydodecanoyl-CoA. Reaction R04170. No gene is listed for this step.
11) (S)-3-Hydroxydodecanoyl-CoA <=> 3-Oxododecanoyl-CoA. (S)-3-Hydroxydodecanoyl-CoA + NAD+ <=> 3-Oxododecanoyl-CoA + NADH + H+ (R04741, EC 1.1.1.35). Catalysed by 3-hydroxyacyl-CoA dehydrogenase: HH213_13820, HH213_25360.
12) 3-Oxododecanoyl-CoA <=> Decanoyl-CoA + Acetyl-CoA. Decanoyl-CoA + Acetyl-CoA <=> CoA + 3-Oxododecanoyl-CoA (R04742, EC 2.3.1.16). Catalysed by acetyl-CoA acyltransferase: HH213_25390, HH213_13825, HH213_23180.
13) Decanoyl-CoA => trans-Dec-2-enoyl-CoA. Decanoyl-CoA + FAD <=> trans-Dec-2-enoyl-CoA + FADH2 (R04754, EC 1.3.8.7, 1.3.99.-). Catalysed by acyl-CoA dehydrogenase: HH213_16915; acyl-CoA dehydrogenase: HH213_25915.
14) trans-Dec-2-enoyl-CoA <=> (S)-Hydroxydecanoyl-CoA. Reaction R04744. No gene is listed for this step.
15) (S)-Hydroxydecanoyl-CoA <=> 3-Oxodecanoyl-CoA. (S)-Hydroxydecanoyl-CoA + NAD+ <=> 3-Oxodecanoyl-CoA + NADH + H+ (R04743, EC 1.1.1.35). Catalysed by 3-hydroxyacyl-CoA dehydrogenase: HH213_13820, HH213_25360.
16) 3-Oxodecanoyl-CoA <=> Octanoyl-CoA + Acetyl-CoA. Octanoyl-CoA + Acetyl-CoA <=> CoA + 3-Oxodecanoyl-CoA (R03778, EC 2.3.1.16). Catalysed by acetyl-CoA acyltransferase: HH213_25390, HH213_13825, HH213_23180.
17) Octanoyl-CoA => trans-Oct-2-enoyl-CoA. Octanoyl-CoA + FAD <=> trans-Oct-2-enoyl-CoA + FADH2 (R03777, EC 1.3.8.7, 1.3.99.-). Catalysed by acyl-CoA dehydrogenase: HH213_16915; acyl-CoA dehydrogenase: HH213_25915.
18) trans-Oct-2-enoyl-CoA <=> (S)-3-Hydroxyoctanoyl-CoA. Reaction R04746. No gene is listed for this step.
19) (S)-3-Hydroxyoctanoyl-CoA <=> 3-Oxooctanoyl-CoA. (S)-3-Hydroxyoctanoyl-CoA + NAD+ <=> 3-Oxooctanoyl-CoA + NADH + H+ (R04745, EC 1.1.1.35). Catalysed by 3-hydroxyacyl-CoA dehydrogenase: HH213_13820, HH213_25360.
20) 3-Oxooctanoyl-CoA <=> Hexanoyl-CoA + Acetyl-CoA. Hexanoyl-CoA + Acetyl-CoA <=> CoA + 3-Oxooctanoyl-CoA (R04747, EC 2.3.1.16). Catalysed by acetyl-CoA acyltransferase: HH213_25390, HH213_13825, HH213_23180.
21) Hexanoyl-CoA => trans-Hex-2-enoyl-CoA. Hexanoyl-CoA + FAD <=> trans-Hex-2-enoyl-CoA + FADH2 (R04751, EC 1.3.8.1, 1.3.8.7, 1.3.99.-). Catalysed by butyryl-CoA dehydrogenase: HH213_10490; acyl-CoA dehydrogenase: HH213_16915; acyl-CoA dehydrogenase: HH213_25915.
22) trans-Hex-2-enoyl-CoA <=> (S)-Hydroxyhexanoyl-CoA. Reaction R04749. No gene is listed for this step.
23) (S)-Hydroxyhexanoyl-CoA <=> 3-Oxohexanoyl-CoA. (S)-Hydroxyhexanoyl-CoA + NAD+ <=> 3-Oxohexanoyl-CoA + NADH + H+ (R04748, EC 1.1.1.35). Catalysed by 3-hydroxyacyl-CoA dehydrogenase: HH213_13820, HH213_25360.
24) 3-Oxohexanoyl-CoA <=> Butanoyl-CoA + Acetyl-CoA. Acetyl-CoA + Butanoyl-CoA <=> CoA + 3-Oxohexanoyl-CoA (R01177, EC 2.3.1.16, 2.3.1.9). Catalysed by acetyl-CoA C-acetyltransferase: HH213_10480, HH213_11850, HH213_24690, HH213_25390; acetyl-CoA acyltransferase: HH213_25390, HH213_13825, HH213_23180.
25) Butanoyl-CoA <=> Crotonoyl-CoA. Butanoyl-CoA + FAD <=> FADH2 + Crotonoyl-CoA (R01175, EC 1.3.8.1, 1.3.8.7, 1.3.99.-). Catalysed by butyryl-CoA dehydrogenase: HH213_10490; acyl-CoA dehydrogenase: HH213_16915; acyl-CoA dehydrogenase: HH213_25915.
26) Crotonoyl-CoA <=> (S)-3-Hydroxybutanoyl-CoA. Reaction R03026. No gene is listed for this step.
27) (S)-3-Hydroxybutanoyl-CoA <=> Acetoacetyl-CoA. (S)-3-Hydroxybutanoyl-CoA + NAD+ <=> Acetoacetyl-CoA + NADH + H+ (R01975, EC 1.1.1.35). Catalysed by 3-hydroxyacyl-CoA dehydrogenase: HH213_13820, HH213_25360.
28) Acetoacetyl-CoA <=> Acetyl-CoA. 2 Acetyl-CoA <=> CoA + Acetoacetyl-CoA (R00238, EC 2.3.1.16, 2.3.1.9). Catalysed by acetyl-CoA C-acetyltransferase: HH213_10480, HH213_11850, HH213_24690, HH213_25390; acetyl-CoA acyltransferase: HH213_25390, HH213_13825, HH213_23180.

## Further reactions
  Hexadecanoic acid => Palmitoyl-CoA. ATP + Hexadecanoic acid + CoA <=> AMP + Palmitoyl-CoA + Diphosphate (R01280, EC 6.2.1.3). Catalysed by long-chain-fatty-acid---CoA ligase: HH213_09215, HH213_09220, HH213_11600, HH213_28735.
  Hexadecanoyl-[acp] => 3-Oxostearoyl-[acp]. Hexadecanoyl-[acp] + Malonyl-[acyl-carrier protein] <=> 3-Oxostearoyl-[acp] + Acyl-carrier protein + CO2 (R07762, EC 2.3.1.179). Catalysed by 3-oxoacyl-[acyl-carrier-protein] synthase II: fabF.
  3-Oxostearoyl-[acp] => (3R)-3-Hydroxyoctadecanoyl-[acyl-carrier protein]. 3-Oxostearoyl-[acp] + NADPH + H+ <=> (3R)-3-Hydroxyoctadecanoyl-[acyl-carrier protein] + NADP+ (R07763, EC 1.1.1.100). Catalysed by 3-oxoacyl-[acyl-carrier protein] reductase: fabG, HH213_08160, HH213_18130, HH213_21175, HH213_22745.
  (3R)-3-Hydroxyoctadecanoyl-[acyl-carrier protein] => (2E)-Octadecenoyl-[acp]. (3R)-3-Hydroxyoctadecanoyl-[acyl-carrier protein] <=> (2E)-Octadecenoyl-[acp] + H2O (R07764, EC 2.3.1.-, 4.2.1.-). Catalysed by 3-hydroxyacyl-[acyl-carrier-protein] dehydratase: fabZ.
  (2E)-Octadecenoyl-[acp] => Octadecanoyl-[acyl-carrier protein]. (2E)-Octadecenoyl-[acp] + NADH + H+ <=> Octadecanoyl-[acyl-carrier protein] + NAD+ (R07765, EC 1.3.1.9). Catalysed by enoyl-[acyl-carrier protein] reductase I: fabI.
  Links Stearoyl-CoA and Oleoyl-CoA. Stearoyl-CoA + 2 Ferrocytochrome b5 + Oxygen + 2 H+ <=> Oleoyl-CoA + 2 Ferricytochrome b5 + 2 H2O (R02222, EC 1.14.19.1). Catalysed by stearoyl-CoA desaturase (Delta-9 desaturase): HH213_04780.

## Modules complete in this genome
  beta-Oxidation, acyl-CoA synthesis (M00086)
  Fatty acid biosynthesis, initiation (M00082)
  Fatty acid biosynthesis, elongation (M00083)
